One subsystem of E3M17 (sirno/niche_expansion_data), a genome-scale metabolic model of an organism or community that the file does not name: 21 reactions and 19 genes.
The model file names no subsystems; reactions are grouped by the subsystem or pathway that their identifiers have in BiGG, VMH, KEGG or MetaCyc, so a group may be only a fragment of its pathway.

1. Adenylosuccinate synthase, EC 6.3.4.4
   L-Aspartate + GTP + IMP → N6-(1,2-Dicarboxyethyl)-AMP + GDP + 2 H+ + Phosphate  (cytosol)
   Genes: SEED_fig_6666666_289144_peg_2739

2. Adenylsuccinate lyase, EC 4.3.2.2
   N6-(1,2-Dicarboxyethyl)-AMP ⇌ AMP + Fumarate  (cytosol)
   Genes: SEED_fig_6666666_289144_peg_1428

3. Adenylosuccinate lyase, EC 4.3.2.2
   (S)-2-[5-Amino-1-(5-phospho-D-ribosyl)imidazole-4-carboxamido]succinate ⇌ 5-Amino-1-(5-Phospho-D-ribosyl)imidazole-4-carboxamide + Fumarate  (cytosol)
   Genes: SEED_fig_6666666_289144_peg_1428

4. Phosphoribosylaminoimidazolecarboxamide formyltransferase, EC 2.1.2.3
   10-Formyltetrahydrofolate + 5-Amino-1-(5-Phospho-D-ribosyl)imidazole-4-carboxamide ⇌ 5-Formamido-1-(5-phospho-D-ribosyl)imidazole-4-carboxamide + 5,6,7,8-Tetrahydrofolate  (cytosol)
   Genes: SEED_fig_6666666_289144_peg_1814

5. IMP cyclohydrolase, EC 3.5.4.10
   H2O + IMP ⇌ 5-Formamido-1-(5-phospho-D-ribosyl)imidazole-4-carboxamide  (cytosol)
   Genes: SEED_fig_6666666_289144_peg_1814

6. Phosphoribosylglycinamide formyltransferase, EC 2.1.2.2
   10-Formyltetrahydrofolate + N1-(5-Phospho-D-ribosyl)glycinamide ⇌ N2-Formyl-N1-(5-phospho-D-ribosyl)glycinamide + H+ + 5,6,7,8-Tetrahydrofolate  (cytosol)
   Genes: SEED_fig_6666666_289144_peg_1964

7. Phosphoribosylformylglycinamidine synthase, EC 6.3.5.3
   ATP + N2-Formyl-N1-(5-phospho-D-ribosyl)glycinamide + L-Glutamine + H2O → ADP + 2-(Formamido)-N1-(5-phospho-D-ribosyl)acetamidine + L-Glutamate + H+ + Phosphate  (cytosol)
   Genes: SEED_fig_6666666_289144_peg_3426

8. Phosphoribosylaminoimidazole synthase, EC 6.3.3.1
   ATP + 2-(Formamido)-N1-(5-phospho-D-ribosyl)acetamidine → ADP + 5-amino-1-(5-phospho-D-ribosyl)imidazole + 2 H+ + Phosphate  (cytosol)
   Genes: SEED_fig_6666666_289144_peg_1963

9. Aspartate carbamoyltransferase, EC 2.1.3.2
   L-Aspartate + Carbamoyl phosphate → N-Carbamoyl-L-aspartate + H+ + Phosphate  (cytosol)
   Genes: SEED_fig_6666666_289144_peg_724

10. Dihydroorotase, EC 3.5.2.3
   (S)-Dihydroorotate + H2O ⇌ N-Carbamoyl-L-aspartate + H+  (cytosol)
   Genes: SEED_fig_6666666_289144_peg_677 or SEED_fig_6666666_289144_peg_724

11. CTP synthase (glutamine), EC 6.3.4.2
   ATP + L-Glutamine + H2O + UTP → ADP + CTP + L-Glutamate + 2 H+ + Phosphate  (cytosol)
   Genes: SEED_fig_6666666_289144_peg_1641

12. Dihydoorotic acid dehydrogenase (quinone8)
   (S)-Dihydroorotate + Ubiquinone-8 → Orotate + Ubiquinol-8  (cytosol)
   Genes: SEED_fig_6666666_289144_peg_1515

13. Orotate phosphoribosyltransferase, EC 2.4.2.10
   Orotidine 5'-phosphate + Diphosphate ⇌ Orotate + 5-Phospho-alpha-D-ribose 1-diphosphate  (cytosol)
   Genes: SEED_fig_6666666_289144_peg_2450

14. Glutamine phosphoribosyldiphosphate amidotransferase, EC 2.4.2.14
   L-Glutamine + H2O + 5-Phospho-alpha-D-ribose 1-diphosphate → L-Glutamate + Diphosphate + 5-Phospho-beta-D-ribosylamine  (cytosol)
   Genes: SEED_fig_6666666_289144_peg_4005

15. Phosphoribosylglycinamide synthase, EC 6.3.4.13
   ATP + Glycine + 5-Phospho-beta-D-ribosylamine ⇌ ADP + N1-(5-Phospho-D-ribosyl)glycinamide + H+ + Phosphate  (cytosol)
   Genes: SEED_fig_6666666_289144_peg_1815

16. Dihydroorotic acid (menaquinone-8)
   (S)-Dihydroorotate + Menaquinone 8 → Menaquinol 8 + Orotate  (cytosol)
   Genes: SEED_fig_6666666_289144_peg_1515

17. Dihydoorotic acid dehydrogenase  irreversible, EC 1.3.99.11
   (S)-Dihydroorotate + O2 → Hydrogen peroxide + Orotate  (cytosol)
   Genes: SEED_fig_6666666_289144_peg_1515

18. IMP dehydrogenase, EC 1.1.1.205
   H2O + IMP + NAD+ → H+ + NADH + Xanthosine 5'-phosphate  (cytosol)
   Genes: SEED_fig_6666666_289144_peg_1455 or SEED_fig_6666666_289144_peg_1475 or SEED_fig_6666666_289144_peg_3448

19. GMP synthase, EC 6.3.5.2
   ATP + L-Glutamine + H2O + Xanthosine 5'-phosphate → AMP + L-Glutamate + GMP + 2 H+ + Diphosphate  (cytosol)
   Genes: SEED_fig_6666666_289144_peg_3447

20. Orotidine-5'-phosphate decarboxylase, EC 4.1.1.23
   H+ + Orotidine 5'-phosphate → CO2 + UMP  (cytosol)
   Genes: SEED_fig_6666666_289144_peg_4076

21. Phosphoribosylaminoimidazolesuccinocarboxamide synthase, EC 6.3.2.6
   5-amino-1-(5-phospho-D-ribosyl)imidazole-4-carboxylate + L-Aspartate + ATP → (S)-2-[5-Amino-1-(5-phospho-D-ribosyl)imidazole-4-carboxamido]succinate + ADP + H+ + Phosphate  (cytosol)
   Genes: SEED_fig_6666666_289144_peg_2877

Genes: SEED_fig_6666666_289144_peg_1428, SEED_fig_6666666_289144_peg_2739, SEED_fig_6666666_289144_peg_1814, SEED_fig_6666666_289144_peg_724, SEED_fig_6666666_289144_peg_1641, SEED_fig_6666666_289144_peg_1515, SEED_fig_6666666_289144_peg_677, SEED_fig_6666666_289144_peg_1964, SEED_fig_6666666_289144_peg_4005, SEED_fig_6666666_289144_peg_3447, SEED_fig_6666666_289144_peg_1455, SEED_fig_6666666_289144_peg_1475, SEED_fig_6666666_289144_peg_3448, SEED_fig_6666666_289144_peg_4076, SEED_fig_6666666_289144_peg_2450, SEED_fig_6666666_289144_peg_1815, SEED_fig_6666666_289144_peg_1963, SEED_fig_6666666_289144_peg_2877, SEED_fig_6666666_289144_peg_3426

Subsystem: Purine and Pyrimidine Biosynthesis